Glycerophospholipid metabolism in Enterococcus faecium 504
Subsystem of Enterococcus faecium 504 (maitevs/proyecto_redes), a genome-scale metabolic model of Enterococcus faecium 504. It holds 130 reactions and 52 genes.
The model file names no subsystems; reactions are grouped by the subsystem or pathway that their identifiers have in BiGG, VMH, KEGG or MetaCyc, so a group may be only a fragment of its pathway.

- CTP + 2-Aminoethylphosphonate => Diphosphate + CMP-2-aminoethylphosphonate in the cytosol. Ethanolamine-Phosphate Cytidylyltransferase (EC 2.7.7.14), encoded by HMPREF1347_RS08135.
- CTP + O-phosphonatoethanaminium(1-) + H+ => CDP-ethanolamine(1-) + Diphosphate in the cytosol. Phosphoethanolamine Cytidyltransferase (EC 2.7.7.14), encoded by HMPREF1347_RS08135.
- 1-alkyl 2-acylglycerol + CDP-ethanolamine(1-) + H+ => 1-alkyl 2-acylglycerol 3-phosphoethanolamine + CMP + H2O in the cytosol. Alkyl Acylglycerol Phosphoethanolamine Transferase, encoded by WP_002324424.1 or HMPREF1347_RS12595.
- 1,2-Diacyl-sn-glycerol (didodecanoyl, n-C12:0) + ATP-energy => ADP + H+ + 1,2-didodecanoyl-sn-glycerol 3-phosphate in the cytosol. Diacylglycerol kinase (n-C12:0), encoded by WP_002376439.1 or WP_002318552.1 or WP_002377305.1 or WP_002376233.1 or E6A31_RS04595 [WP_002295336.1] or HMPREF1347_RS13835.
- CTP + H+ + 1,2-didodecanoyl-sn-glycerol 3-phosphate => CDP-1,2-didodecanoylglycerol + Diphosphate in the cytosol. CDP-diacylglycerol synthetase (n-C12:0) (EC 2.7.7.41), encoded by HMPREF1347_RS15995 or WP_002319366.1.
- CDP-1,2-didodecanoylglycerol + Glycerol 3-phosphate => CMP + H+ + Phosphatidylglycerophosphate (didodecanoyl, n-C12:0) in the cytosol. Phosphatidylglycerol synthase (n-C12:0) (EC 2.7.8.5), encoded by HMPREF1347_RS14685 or WP_002298210.1 or HMPREF1347_RS07245.
- H2O + Phosphatidylglycerophosphate (didodecanoyl, n-C12:0) => Phosphatidylglycerol (didodecanoyl, n-C12:0) + phosphate in the cytosol. Phosphatidylglycerol phosphate phosphatase (n-C14:0) (EC 3.1.3.27), encoded by E6A31_RS10080 [WP_002287163.1].
- 1,2-Diacyl-sn-glycerol (ditetradecanoyl, n-C14:0) + ATP-energy => ADP + H+ + 1,2-ditetradecanoyl-sn-glycerol 3-phosphate in the cytosol. Diacylglycerol kinase (n-C14:0), encoded by WP_002376439.1 or WP_002318552.1 or WP_002377305.1 or WP_002376233.1 or HMPREF1347_RS13835 or E6A31_RS04595 [WP_002295336.1].
- CTP + H+ + 1,2-ditetradecanoyl-sn-glycerol 3-phosphate => CDP-1,2-ditetradecanoylglycerol + Diphosphate in the cytosol. CDP-diacylglycerol synthetase (n-C14:0) (EC 2.7.7.41), encoded by HMPREF1347_RS15995 or WP_002319366.1.
- CDP-1,2-ditetradecanoylglycerol + Glycerol 3-phosphate => CMP + H+ + Phosphatidylglycerophosphate (ditetradecanoyl, n-C14:0) in the cytosol. Phosphatidylglycerol synthase (n-C14:0), encoded by WP_002298210.1 or HMPREF1347_RS07245 or HMPREF1347_RS14685.
- H2O + Phosphatidylglycerophosphate (ditetradecanoyl, n-C14:0) => Phosphatidylglycerol (ditetradecanoyl, n-C14:0) + phosphate in the cytosol. Phosphatidylglycerol phosphate phosphatase (n-C14:0), encoded by E6A31_RS10080 [WP_002287163.1].
- 2 Phosphatidylglycerol (ditetradecanoyl, n-C14:0) <=> Cardiolipin (tetratetradecanoyl, n-C14:0) + Glycerol in the cytosol. Myristoyl-cardiolipin synthase, encoded by HMPREF1347_RS15180 or HMPREF1347_RS14050.
- 2 Phosphatidylglycerol (dihexadecanoyl, n-C16:0) <=> Cardiolipin (tetrahexadecanoyl, n-C16:0) + Glycerol in the cytosol. Palmitoyl-cardiolipin synthase, encoded by HMPREF1347_RS15180 or HMPREF1347_RS14050.
- 2 Phosphatidylglycerol (dioctadecanoyl, n-C18:0) <=> Cardiolipin (tetraoctadecanoyl, n-C18:0) + Glycerol in the cytosol. Stearoyl-cardiolipin synthase, encoded by HMPREF1347_RS15180 or HMPREF1347_RS14050.
- 2 Phosphatidylglycerol (12-methyl-tetradecanoyl, anteiso-C15) <=> Cardiolipin (12-methyl-tetradecanoyl, anteiso-C15) + Glycerol in the cytosol. Anteisopentadecanoyl-cardiolipin synthase, encoded by HMPREF1347_RS15180 or HMPREF1347_RS14050.
- 2 Phosphatidylglycerol (14-methyl-hexadecanoyl, anteiso-C17) <=> Cardiolipin (14-methyl-hexadecanoyl, anteiso-C17) + Glycerol in the cytosol. Anteisoheptadecanoyl-cardiolipin synthase, encoded by HMPREF1347_RS15180 or HMPREF1347_RS14050.
- 2 Phosphatidylglycerol (12-methyltridecanoyl, iso-C14) <=> Cardiolipin (12-methyl-tridecanoyl, iso-C14) + Glycerol in the cytosol. Isotetradecanoyl-cardiolipin synthase, encoded by HMPREF1347_RS14050 or HMPREF1347_RS15180.
- 2 Phosphatidylglycerol (13-methyltetradecanoyl, iso-C15) <=> Cardiolipin (13-methyl-tetradecanoyl, iso-C15) + Glycerol in the cytosol. Isopentadecanoyl-cardiolipin synthase, encoded by HMPREF1347_RS14050 or HMPREF1347_RS15180.
- 2 Phosphatidylglycerol (14-methylpentadecanoyl, iso-C16) <=> Cardiolipin (14-methyl-pentadecanoyl, iso-C16) + Glycerol in the cytosol. Isohexadecanoyl-cardiolipin synthase, encoded by HMPREF1347_RS14050 or HMPREF1347_RS15180.
- 2 Phosphatidylglycerol (15-methyl-hexadecanoyl, iso-C17) <=> Cardiolipin (15-methyl-hexadecanoyl, iso-C17) + Glycerol in the cytosol. Isoheptadecanoyl-cardiolipin synthase, encoded by HMPREF1347_RS15180 or HMPREF1347_RS14050.
- 1,2-Diacyl-sn-glycerol (ditetradec-7-enoyl, n-C14:1) + ATP-energy => ADP + H+ + 1,2-ditetradec-7-enoyl-sn-glycerol 3-phosphate in the cytosol. Diacylglycerol kinase (n-C14:1), encoded by WP_002376439.1 or WP_002318552.1 or WP_002376233.1 or E6A31_RS04595 [WP_002295336.1] or HMPREF1347_RS13835 or WP_002377305.1.
- CTP + H+ + 1,2-ditetradec-7-enoyl-sn-glycerol 3-phosphate => CDP-1,2-ditetradec-7-enoylglycerol + Diphosphate in the cytosol. CDP-diacylglycerol synthetase (n-C14:1) (EC 2.7.7.41), encoded by HMPREF1347_RS15995 or WP_002319366.1.
- CDP-1,2-ditetradec-7-enoylglycerol + Glycerol 3-phosphate => CMP + H+ + Phosphatidylglycerophosphate (ditetradec-7-enoyl, n-C14:1) in the cytosol. Phosphatidylglycerol synthase (n-C14:1), encoded by HMPREF1347_RS07245 or WP_002298210.1 or HMPREF1347_RS14685.
- H2O + Phosphatidylglycerophosphate (ditetradec-7-enoyl, n-C14:1) => Phosphatidylglycerol (ditetradec-7-enoyl, n-C14:1) + phosphate in the cytosol. Phosphatidylglycerol phosphate phosphatase (n-C14:1), encoded by E6A31_RS10080 [WP_002287163.1].
- 1,2-Diacyl-sn-glycerol (dihexadecanoyl, n-C16:0) + ATP-energy => ADP + H+ + Phosphatidate-Bile-Pc-Pool in the cytosol. Diacylglycerol kinase (n-C16:0) (EC 2.7.1.107), encoded by WP_002376439.1 or WP_002318552.1 or WP_002376233.1 or HMPREF1347_RS13835 or E6A31_RS04595 [WP_002295336.1] or WP_002377305.1.
- CTP + H+ + Phosphatidate-Bile-Pc-Pool => CDP-1,2-dihexadecanoylglycerol + Diphosphate in the cytosol. CDP-diacylglycerol synthetase (n-C16:0) (EC 2.7.7.41), encoded by HMPREF1347_RS15995 or WP_002319366.1.
- CDP-1,2-dihexadecanoylglycerol + Glycerol 3-phosphate => CMP + H+ + Phosphatidylglycerophosphate (dihexadecanoyl, n-C16:0) in the cytosol. Phosphatidylglycerol synthase (n-C16:0) (EC 2.7.8.5), encoded by WP_002298210.1 or HMPREF1347_RS07245 or HMPREF1347_RS14685.
- H2O + Phosphatidylglycerophosphate (dihexadecanoyl, n-C16:0) => Phosphatidylglycerol (dihexadecanoyl, n-C16:0) + phosphate in the cytosol. Phosphatidylglycerol phosphate phosphatase (n-C16:0) (EC 3.1.3.27), encoded by E6A31_RS10080 [WP_002287163.1].
- 1,2-Diacyl-sn-glycerol (dihexadec-9-enoyl, n-C16:1) + ATP-energy => ADP + H+ + 1,2-dihexadec-9-enoyl-sn-glycerol 3-phosphate in the cytosol. Diacylglycerol kinase (n-C16:1), encoded by HMPREF1347_RS13835 or E6A31_RS04595 [WP_002295336.1] or WP_002376233.1 or WP_002377305.1 or WP_002318552.1 or WP_002376439.1.
- CTP + H+ + 1,2-dihexadec-9-enoyl-sn-glycerol 3-phosphate => CDP-1,2-dihexadec-9-enoylglycerol + Diphosphate in the cytosol. CDP-diacylglycerol synthetase (n-C16:1) (EC 2.7.7.41), encoded by HMPREF1347_RS15995 or WP_002319366.1.
- CDP-1,2-dihexadec-9-enoylglycerol + Glycerol 3-phosphate => CMP + H+ + Phosphatidylglycerophosphate (dihexadec-9-enoyl, n-C16:1) in the cytosol. Phosphatidylglycerol synthase (n-C16:1) (EC 2.7.8.5), encoded by WP_002298210.1 or HMPREF1347_RS07245 or HMPREF1347_RS14685.
- H2O + Phosphatidylglycerophosphate (dihexadec-9-enoyl, n-C16:1) => Phosphatidylglycerol (dihexadec-9-enoyl, n-C16:1) + phosphate in the cytosol. Phosphatidylglycerol phosphate phosphatase (n-C16:1) (EC 3.1.3.27), encoded by E6A31_RS10080 [WP_002287163.1].
- 1,2-Diacyl-sn-glycerol (dioctadecanoyl, n-C18:0) + ATP-energy => ADP + H+ + 1,2-dioctadecanoyl-sn-glycerol 3-phosphate in the cytosol. Diacylglycerol kinase (n-C18:0), encoded by WP_002377305.1 or WP_002376233.1 or E6A31_RS04595 [WP_002295336.1] or HMPREF1347_RS13835 or WP_002376439.1 or WP_002318552.1.
- CTP + H+ + 1,2-dioctadecanoyl-sn-glycerol 3-phosphate => CDP-1,2-dioctadecanoylglycerol + Diphosphate in the cytosol. CDP-diacylglycerol synthetase (n-C18:0) (EC 2.7.7.41), encoded by HMPREF1347_RS15995 or WP_002319366.1.
- CDP-1,2-dioctadecanoylglycerol + Glycerol 3-phosphate => CMP + H+ + Phosphatidylglycerophosphate (dioctadecanoyl, n-C18:0) in the cytosol. Phosphatidylglycerol synthase (n-C18:0) (EC 2.7.8.5), encoded by HMPREF1347_RS14685 or HMPREF1347_RS07245 or WP_002298210.1.
- H2O + Phosphatidylglycerophosphate (dioctadecanoyl, n-C18:0) => Phosphatidylglycerol (dioctadecanoyl, n-C18:0) + phosphate in the cytosol. Phosphatidylglycerol phosphate phosphatase (n-C18:0) (EC 3.1.3.27), encoded by E6A31_RS10080 [WP_002287163.1].
- CDP-1,2-dioctadecanoylglycerol + L-serine => CMP + H+ + Phosphatidylserine (dioctadecanoyl, n-C18:0) in the cytosol. Phosphatidylserine syntase (n-C18:0) (EC 2.7.8.8), no gene assigned.
- H+ + Phosphatidylserine (dioctadecanoyl, n-C18:0) => CO2 + Phosphatidylethanolamine (dioctadecanoyl, n-C18:0) in the cytosol. Phosphatidylserine decarboxylase (n-C18:0) (EC 4.1.1.65), no gene assigned.
- 1,2-Diacyl-sn-glycerol (dioctadec-11-enoyl, n-C18:1) + ATP-energy => ADP + H+ + 1,2-dioctadec-11-enoyl-sn-glycerol 3-phosphate in the cytosol. Diacylglycerol kinase (n-C18:1), encoded by E6A31_RS04595 [WP_002295336.1] or HMPREF1347_RS13835 or WP_002376233.1 or WP_002377305.1 or WP_002318552.1 or WP_002376439.1.
- CTP + H+ + 1,2-dioctadec-11-enoyl-sn-glycerol 3-phosphate => CDP-1,2-dioctadec-11-enoylglycerol + Diphosphate in the cytosol. CDP-diacylglycerol synthetase (n-C18:1) (EC 2.7.7.41), encoded by HMPREF1347_RS15995 or WP_002319366.1.
- CDP-1,2-dioctadec-11-enoylglycerol + Glycerol 3-phosphate => CMP + H+ + Phosphatidylglycerophosphate (dioctadec-11-enoyl, n-C18:1) in the cytosol. Phosphatidylglycerol synthase (n-C18:1) (EC 2.7.8.5), encoded by WP_002298210.1 or HMPREF1347_RS07245 or HMPREF1347_RS14685.
- H2O + Phosphatidylglycerophosphate (dioctadec-11-enoyl, n-C18:1) => Phosphatidylglycerol (dioctadec-11-enoyl, n-C18:1) + phosphate in the cytosol. Phosphatidylglycerol phosphate phosphatase (n-C18:1) (EC 3.1.3.27), encoded by E6A31_RS10080 [WP_002287163.1].
- 1,2-Dianteisopentadecanoyl-sn-glycerol + ATP-energy => ADP + H+ + 1,2-dianteisopentadecanoyl-sn-glycerol 3-phosphate (12-methyl-tetradecanoyl, anteiso-C15) in the cytosol. Anteisopentadecanoyl-Diacylglycerol kinase, encoded by WP_002318552.1 or WP_002376439.1 or HMPREF1347_RS13835 or E6A31_RS04595 [WP_002295336.1] or WP_002376233.1 or WP_002377305.1.
- CTP + H+ + 1,2-dianteisopentadecanoyl-sn-glycerol 3-phosphate (12-methyl-tetradecanoyl, anteiso-C15) => CDP-1,2-dianteisopentadecanoylglycerol (12-methyl-tetradecanoyl, anteiso-C15) + Diphosphate in the cytosol. Anteisopentadecanoyl-phosphatidate cytidylyltransferase, encoded by WP_002319366.1 or HMPREF1347_RS15995.
- CDP-1,2-dianteisopentadecanoylglycerol (12-methyl-tetradecanoyl, anteiso-C15) + Glycerol 3-phosphate => CMP + H+ + Phosphatidylglycerophosphate (12-methyl-tetradecanoyl, anteiso-C15) in the cytosol. Anteisopentadecanoyl-CDPdiacylglycerolsn-glycerol-3-phosphate 3-phosphatidyltransferase, encoded by WP_002298210.1 or HMPREF1347_RS07245 or HMPREF1347_RS14685.
- H2O + Phosphatidylglycerophosphate (12-methyl-tetradecanoyl, anteiso-C15) => Phosphatidylglycerol (12-methyl-tetradecanoyl, anteiso-C15) + phosphate in the cytosol. Anteisopentadecanoyl-Phosphatidylglycerophosphate phosphohydrolase, encoded by E6A31_RS10080 [WP_002287163.1].
- 1,2-Diisohexadecanoyl-sn-glycerol + ATP-energy => ADP + H+ + 1,2-diisohexadecanoyl-sn-glycerol 3-phosphate (14-methyl-pentadecanoyl, iso-C16) in the cytosol. Isohexadecanoyl-Diacylglycerol kinase, encoded by E6A31_RS04595 [WP_002295336.1] or HMPREF1347_RS13835 or WP_002376233.1 or WP_002377305.1 or WP_002318552.1 or WP_002376439.1.
- CTP + H+ + 1,2-diisohexadecanoyl-sn-glycerol 3-phosphate (14-methyl-pentadecanoyl, iso-C16) => CDP-1,2-diisohexadecanoylglycerol (14-methyl-pentadecanoyl, iso-C16) + Diphosphate in the cytosol. Isohexadecanoyl-phosphatidate cytidylyltransferase, encoded by HMPREF1347_RS15995 or WP_002319366.1.
- CDP-1,2-diisohexadecanoylglycerol (14-methyl-pentadecanoyl, iso-C16) + Glycerol 3-phosphate => CMP + H+ + Phosphatidylglycerophosphate (14-methylpentadecanoyl, iso-C16) in the cytosol. Isohexadecanoyl-CDPdiacylglycerolsn-glycerol-3-phosphate 3-phosphatidyltransferase, encoded by HMPREF1347_RS14685 or HMPREF1347_RS07245 or WP_002298210.1.
- H2O + Phosphatidylglycerophosphate (14-methylpentadecanoyl, iso-C16) => Phosphatidylglycerol (14-methylpentadecanoyl, iso-C16) + phosphate in the cytosol. Isohexadecanoyl-Phosphatidylglycerophosphate phosphohydrolase, encoded by E6A31_RS10080 [WP_002287163.1].
- 1,2-Diisopentadecanoyl-sn-glycerol + ATP-energy => ADP + H+ + 1,2-diisopentadecanoyl-sn-glycerol 3-phosphate (13-methyl-tetradecanoyl, iso-C15) in the cytosol. Isopentadecanoyl-Diacylglycerol kinase, encoded by WP_002376233.1 or HMPREF1347_RS13835 or E6A31_RS04595 [WP_002295336.1] or WP_002377305.1 or WP_002376439.1 or WP_002318552.1.
- CTP + H+ + 1,2-diisopentadecanoyl-sn-glycerol 3-phosphate (13-methyl-tetradecanoyl, iso-C15) => CDP-1,2-diisopentadecanoylglycerol (13-methyl-tetradecanoyl, iso-C15) + Diphosphate in the cytosol. Isopentadecanoyl-phosphatidate cytidylyltransferase, encoded by HMPREF1347_RS15995 or WP_002319366.1.
- CDP-1,2-diisopentadecanoylglycerol (13-methyl-tetradecanoyl, iso-C15) + Glycerol 3-phosphate => CMP + H+ + Phosphatidylglycerophosphate (13-methyltetradecanoyl, iso-C15) in the cytosol. Isopentadecanoyl-CDPdiacylglycerolsn-glycerol-3-phosphate 3-phosphatidyltransferase, encoded by WP_002298210.1 or HMPREF1347_RS07245 or HMPREF1347_RS14685.
- H2O + Phosphatidylglycerophosphate (13-methyltetradecanoyl, iso-C15) => Phosphatidylglycerol (13-methyltetradecanoyl, iso-C15) + phosphate in the cytosol. Isopentadecanoyl-Phosphatidylglycerophosphate phosphohydrolase, encoded by E6A31_RS10080 [WP_002287163.1].
- 1,2-Diisotetradecanoyl-sn-glycerol + ATP-energy => ADP + H+ + 1,2-diisotetradecanoyl-sn-glycerol 3-phosphate (12-methyl-tridecanoyl, iso-C14) in the cytosol. Isotetradecanoyl-Diacylglycerol kinase, encoded by WP_002376439.1 or WP_002318552.1 or WP_002377305.1 or WP_002376233.1 or E6A31_RS04595 [WP_002295336.1] or HMPREF1347_RS13835.
- CTP + H+ + 1,2-diisotetradecanoyl-sn-glycerol 3-phosphate (12-methyl-tridecanoyl, iso-C14) => CDP-1,2-diisotetradecanoylglycerol (12-methyl-tridecanoyl, iso-C14) + Diphosphate in the cytosol. Isotetradecanoyl-phosphatidate cytidylyltransferase, encoded by WP_002319366.1 or HMPREF1347_RS15995.
- CDP-1,2-diisotetradecanoylglycerol (12-methyl-tridecanoyl, iso-C14) + Glycerol 3-phosphate => CMP + H+ + Phosphatidylglycerophosphate (12-methyltridecanoyl, iso-C14) in the cytosol. Isotetradecanoyl-CDPdiacylglycerolsn-glycerol-3-phosphate 3-phosphatidyltransferase, encoded by HMPREF1347_RS14685 or HMPREF1347_RS07245 or WP_002298210.1.
- H2O + Phosphatidylglycerophosphate (12-methyltridecanoyl, iso-C14) => Phosphatidylglycerol (12-methyltridecanoyl, iso-C14) + phosphate in the cytosol. Isotetradecanoyl-Phosphatidylglycerophosphate phosphohydrolase, encoded by E6A31_RS10080 [WP_002287163.1].
- 14-methyl-hexa-decanoyl-ACP + CoA <=> Acyl carrier protein + Fa12coa,Anteiso-C17:0 CoA Anteisoheptadecanoyl-CoA in the cytosol. 14-methyl-hexa-decanoyl-ACP[acyl-carrier-protein] transferase, encoded by HMPREF1347_RS07090 or HMPREF1347_RS08080 or WP_002287616.1.
- (R)2-methylbutyrylCoA + Acyl carrier protein <=> 2-methylbutanoyl-ACP,2-methylbutyryl-ACP + CoA in the cytosol. 2-methylbutanoyl-CoA[acyl-carrier-protein] transferase, encoded by WP_002287616.1 or HMPREF1347_RS07090 or HMPREF1347_RS08080.
- 12-methyl-tetra-decanoyl-ACP + CoA <=> Acyl carrier protein + Fa4coa,Anteiso-C15:0 CoA Anteisopentadecanoyl-CoA in the cytosol. 12-methyl-tetra-decanoyl-ACP[acyl-carrier-protein] transferase, encoded by HMPREF1347_RS07090 or HMPREF1347_RS08080 or WP_002287616.1.
- Acyl carrier protein + Isobutylyrl-CoA <=> 2-methylpropionyl-ACP,isobutyryl-ACP + CoA in the cytosol. 2-methylpropionyl-CoA[acyl-carrier-protein] transferase, encoded by WP_002287616.1 or HMPREF1347_RS08080 or HMPREF1347_RS07090.
- 14-methyl-pentadecanoyl-ACP + CoA <=> Acyl carrier protein + Fa6coa,Iso-C16:0 CoA Isohexadecanoyl-CoA in the cytosol. 14-methyl-pentadecanoyl-ACP[acyl-carrier-protein] transferase, encoded by WP_002287616.1 or HMPREF1347_RS08080 or HMPREF1347_RS07090.
- 15-methyl-hexa-decanoyl-ACP + CoA <=> Acyl carrier protein + Fa11coa, Iso-C17:0 CoA Isoheptadecanoyl-CoA in the cytosol. 15-methyl-hexa-decanoyl-ACP[acyl-carrier-protein] transferase, encoded by HMPREF1347_RS07090 or HMPREF1347_RS08080 or WP_002287616.1.
- 13-methyl-tetra-decanoyl-ACP + CoA <=> Acyl carrier protein + Fa3coa,Iso-C15:0 CoA Isopentadecanoyl-CoA in the cytosol. 13-methyl-tetra-decanoyl-ACP[acyl-carrier-protein] transferase, encoded by WP_002287616.1 or HMPREF1347_RS07090 or HMPREF1347_RS08080.
- 12-methyl-tridecanoyl-ACP + CoA <=> Acyl carrier protein + Fa1coa,Iso-C14:0 CoA Isotetradecanoyl-CoA in the cytosol. 12-methyl-tridecanoyl-ACP[acyl-carrier-protein] transferase, encoded by WP_002287616.1 or HMPREF1347_RS07090 or HMPREF1347_RS08080.
- Acyl carrier protein + Isovaleryl-CoA <=> 3-methylbutanoyl-ACP,isovaleryl-ACP + CoA in the cytosol. 3-methylbutanoyl-CoA[acyl-carrier-protein] transferase, encoded by WP_002287616.1 or HMPREF1347_RS08080 or HMPREF1347_RS07090.
- CoA + Palmitoyl-ACP (n-C16:0ACP) <=> Acyl carrier protein + Palmityl-CoA in the cytosol. Hexadecanoyl-ACP[acyl-carrier-protein] transferase, encoded by HMPREF1347_RS07090 or HMPREF1347_RS08080 or WP_002287616.1.
- CoA + Octadecanoyl-ACP (n-C18:0ACP) <=> Acyl carrier protein + Stearoyl-CoA (n-C18:0CoA) in the cytosol. Stearyl-ACP[acyl-carrier-protein] transferase, encoded by WP_002287616.1 or HMPREF1347_RS08080 or HMPREF1347_RS07090.
- CoA + Myristoyl-ACP (n-C14:0ACP) <=> Acyl carrier protein + Tetradecanoyl-CoA (n-C14:0CoA) in the cytosol. Tetradecanoyl-ACP[acyl-carrier-protein] transferase, encoded by WP_002287616.1 or HMPREF1347_RS07090 or HMPREF1347_RS08080.
- 1-tetradecanoyl-sn-glycerol 3-phosphate + Tetradecanoyl-CoA (n-C14:0CoA) => CoA + 1,2-ditetradecanoyl-sn-glycerol 3-phosphate in the cytosol. Myristoyl-1-acylglycerol-3-phosphate O-acyltransferase, encoded by HMPREF1347_RS06025 or WP_002318535.1.
- 1-octadecanoyl-sn-glycerol 3-phosphate + Stearoyl-CoA (n-C18:0CoA) => CoA + 1,2-dioctadecanoyl-sn-glycerol 3-phosphate in the cytosol. Stearoyl-1-acylglycerol-3-phosphate O-acyltransferase, encoded by WP_002318535.1 or HMPREF1347_RS06025.
- 1-hexadecanoyl-sn-glycerol 3-phosphate + Palmityl-CoA => CoA + Phosphatidate-Bile-Pc-Pool in the cytosol. Palmitoyl-1-acylglycerol-3-phosphate O-acyltransferase, encoded by HMPREF1347_RS06025 or WP_002318535.1.
- 1-isotetradecanoyl-sn-glycerol 3-phosphate (12-methyl-tridecanoyl, iso-C14) + Fa1coa,Iso-C14:0 CoA Isotetradecanoyl-CoA => CoA + H+ + 1,2-diisotetradecanoyl-sn-glycerol 3-phosphate (12-methyl-tridecanoyl, iso-C14) in the cytosol. Isotetradecanoyl-1-acylglycerol-3-phosphate O-acyltransferase, encoded by WP_002318535.1 or HMPREF1347_RS06025.
- Glycerol 3-phosphate + H+ + Fa1coa,Iso-C14:0 CoA Isotetradecanoyl-CoA => 1-isotetradecanoyl-sn-glycerol 3-phosphate (12-methyl-tridecanoyl, iso-C14) + CoA in the cytosol. Isotetradecanoyl-glycerol-3-phosphate O-acyltransferase, encoded by plsY [WP_002296995.1] or (HMPREF1347_RS05065 and HMPREF1347_RS10275).
- 1-isopentadecanoyl-sn-glycerol 3-phosphate (13-methyl-tetradecanoyl, iso-C15) + Fa3coa,Iso-C15:0 CoA Isopentadecanoyl-CoA => CoA + H+ + 1,2-diisopentadecanoyl-sn-glycerol 3-phosphate (13-methyl-tetradecanoyl, iso-C15) in the cytosol. Isopentadecanoyl-1-acylglycerol-3-phosphate O-acyltransferase, encoded by WP_002318535.1 or HMPREF1347_RS06025.
- Glycerol 3-phosphate + H+ + Fa3coa,Iso-C15:0 CoA Isopentadecanoyl-CoA => 1-isopentadecanoyl-sn-glycerol 3-phosphate (13-methyl-tetradecanoyl, iso-C15) + CoA in the cytosol. Isopentadecanoyl-glycerol-3-phosphate O-acyltransferase, encoded by plsY [WP_002296995.1] or (HMPREF1347_RS10275 and HMPREF1347_RS05065).
- 1-isoheptadecanoyl-sn-glycerol 3-phosphate (15-methyl-hexadecanoyl, iso-C17) + Fa11coa, Iso-C17:0 CoA Isoheptadecanoyl-CoA => CoA + 1,2-diisoheptadecanoyl-sn-glycerol 3-phosphate (15-methyl-hexadecanoyl, iso-C17) in the cytosol. Isoheptadecanoyl-1-acylglycerol-3-phosphate O-acyltransferase, encoded by HMPREF1347_RS06025 or WP_002318535.1.
- CTP + H+ + 1,2-diisoheptadecanoyl-sn-glycerol 3-phosphate (15-methyl-hexadecanoyl, iso-C17) => CDP-1,2-diisoheptadecanoylglycerol (15-methyl-hexadecanoyl, iso-C17) + Diphosphate in the cytosol. Isoheptadecanoyl-phosphatidate cytidylyltransferase, encoded by WP_002319366.1 or HMPREF1347_RS15995.
- CDP-1,2-diisoheptadecanoylglycerol (15-methyl-hexadecanoyl, iso-C17) + Glycerol 3-phosphate => CMP + H+ + Phosphatidylglycerophosphate (15-methyl-hexadecanoyl, iso-C17) in the cytosol. Isoheptadecanoyl-CDPdiacylglycerolsn-glycerol-3-phosphate 3-phosphatidyltransferase, encoded by HMPREF1347_RS14685 or WP_002298210.1 or HMPREF1347_RS07245.
- H2O + Phosphatidylglycerophosphate (15-methyl-hexadecanoyl, iso-C17) => Phosphatidylglycerol (15-methyl-hexadecanoyl, iso-C17) + phosphate in the cytosol. Isoheptadecanoyl-Phosphatidylglycerophosphate phosphohydrolase, encoded by E6A31_RS10080 [WP_002287163.1].
- CDP-1,2-diisoheptadecanoylglycerol (15-methyl-hexadecanoyl, iso-C17) + L-serine => CMP + H+ + Phosphatidylserine (15-methyl-hexadecanoyl, iso-C17) in the cytosol. Isoheptadecanoyl-CDPdiacylglycerol-serine O-phosphatidyltransferase, no gene assigned.
- H+ + Phosphatidylserine (15-methyl-hexadecanoyl, iso-C17) => CO2 + Phosphatidylethanolamine (15-methyl-hexadecanoyl, iso-C17) in the cytosol. Isoheptadecanoyl-phosphatidylserine decarboxylase, no gene assigned.
- H2O + 1,2-diisoheptadecanoyl-sn-glycerol 3-phosphate (15-methyl-hexadecanoyl, iso-C17) => 1,2-Diisoheptadecanoyl-sn-glycerol + phosphate in the cytosol. Isoheptadecanoyl-phosphatidic acid phosphatase, no gene assigned.
- 1,2-Diisoheptadecanoyl-sn-glycerol + ATP-energy => ADP + H+ + 1,2-diisoheptadecanoyl-sn-glycerol 3-phosphate (15-methyl-hexadecanoyl, iso-C17) in the cytosol. Isoheptadecanoyl-Diacylglycerol kinase, encoded by WP_002377305.1 or HMPREF1347_RS13835 or E6A31_RS04595 [WP_002295336.1] or WP_002376233.1 or WP_002318552.1 or WP_002376439.1.
- Glycerol 3-phosphate + Fa11coa, Iso-C17:0 CoA Isoheptadecanoyl-CoA => 1-isoheptadecanoyl-sn-glycerol 3-phosphate (15-methyl-hexadecanoyl, iso-C17) + CoA in the cytosol. Isoheptadecanoyl-glycerol-3-phosphate O-acyltransferase, encoded by plsY [WP_002296995.1] or (HMPREF1347_RS10275 and HMPREF1347_RS05065).
- 1-isohexadecanoyl-sn-glycerol 3-phosphate (14-methyl-pentadecanoyl, iso-C16) + Fa6coa,Iso-C16:0 CoA Isohexadecanoyl-CoA => CoA + H+ + 1,2-diisohexadecanoyl-sn-glycerol 3-phosphate (14-methyl-pentadecanoyl, iso-C16) in the cytosol. Isohexadecanoyl-1-acylglycerol-3-phosphate O-acyltransferase, encoded by HMPREF1347_RS06025 or WP_002318535.1.
- Glycerol 3-phosphate + H+ + Fa6coa,Iso-C16:0 CoA Isohexadecanoyl-CoA => 1-isohexadecanoyl-sn-glycerol 3-phosphate (14-methyl-pentadecanoyl, iso-C16) + CoA in the cytosol. Isohexadecanoyl-glycerol-3-phosphate O-acyltransferase, encoded by plsY [WP_002296995.1] or (HMPREF1347_RS05065 and HMPREF1347_RS10275).
- 1-anteisopentadecanoyl-sn-glycerol 3-phosphate (12-methyl-tetradecanoyl, anteiso-C15) + Fa4coa,Anteiso-C15:0 CoA Anteisopentadecanoyl-CoA => CoA + H+ + 1,2-dianteisopentadecanoyl-sn-glycerol 3-phosphate (12-methyl-tetradecanoyl, anteiso-C15) in the cytosol. Anteisopentadecanoyl-1-acylglycerol-3-phosphate O-acyltransferase, encoded by WP_002318535.1 or HMPREF1347_RS06025.
- Fa4coa,Anteiso-C15:0 CoA Anteisopentadecanoyl-CoA + Glycerol 3-phosphate + H+ => 1-anteisopentadecanoyl-sn-glycerol 3-phosphate (12-methyl-tetradecanoyl, anteiso-C15) + CoA in the cytosol. Anteisopentadecanoyl-glycerol-3-phosphate O-acyltransferase, encoded by plsY [WP_002296995.1] or (HMPREF1347_RS10275 and HMPREF1347_RS05065).
- 1-anteisoheptadecanoyl-sn-glycerol 3-phosphate (14-methyl-hexadecanoyl, anteiso-C17) + Fa12coa,Anteiso-C17:0 CoA Anteisoheptadecanoyl-CoA => CoA + 1,2-dianteisoheptadecanoyl-sn-glycerol 3-phosphate (14-methyl-hexadecanoyl, anteiso-C17) in the cytosol. Anteisoheptadecanoyl-1-acylglycerol-3-phosphate O-acyltransferase, encoded by WP_002318535.1 or HMPREF1347_RS06025.
- CTP + H+ + 1,2-dianteisoheptadecanoyl-sn-glycerol 3-phosphate (14-methyl-hexadecanoyl, anteiso-C17) => CDP-1,2-dianteisoheptadecanoylglycerol (14-methyl-hexadecanoyl, anteiso-C17) + Diphosphate in the cytosol. Anteisoheptadecanoyl-phosphatidate cytidylyltransferase, encoded by HMPREF1347_RS15995 or WP_002319366.1.
- CDP-1,2-dianteisoheptadecanoylglycerol (14-methyl-hexadecanoyl, anteiso-C17) + Glycerol 3-phosphate => CMP + H+ + Phosphatidylglycerophosphate (14-methyl-hexadecanoyl, anteiso-C17) in the cytosol. Anteisoheptadecanoyl-CDPdiacylglycerolsn-glycerol-3-phosphate 3-phosphatidyltransferase, encoded by HMPREF1347_RS14685 or HMPREF1347_RS07245 or WP_002298210.1.
- H2O + Phosphatidylglycerophosphate (14-methyl-hexadecanoyl, anteiso-C17) => Phosphatidylglycerol (14-methyl-hexadecanoyl, anteiso-C17) + phosphate in the cytosol. Anteisoheptadecanoyl-Phosphatidylglycerophosphate phosphohydrolase, encoded by E6A31_RS10080 [WP_002287163.1].
- CDP-1,2-dianteisoheptadecanoylglycerol (14-methyl-hexadecanoyl, anteiso-C17) + L-serine => CMP + H+ + Phosphatidylserine (14-methyl-hexadecanoyl, anteiso-C17) in the cytosol. Anteisoheptadecanoyl-CDPdiacylglycerol-serine O-phosphatidyltransferase, no gene assigned.
- H+ + Phosphatidylserine (14-methyl-hexadecanoyl, anteiso-C17) => CO2 + Phosphatidylethanolamine (14-methyl-hexadecanoyl, anteiso-C17) in the cytosol. Anteisoheptadecanoyl-phosphatidylserine decarboxylase, no gene assigned.
- H2O + 1,2-dianteisoheptadecanoyl-sn-glycerol 3-phosphate (14-methyl-hexadecanoyl, anteiso-C17) => 1,2-Dianteisoheptadecanoyl-sn-glycerol + phosphate in the cytosol. Anteisoheptadecanoyl-phosphatidic acid phosphatase, no gene assigned.
- 1,2-Dianteisoheptadecanoyl-sn-glycerol + ATP-energy => ADP + H+ + 1,2-dianteisoheptadecanoyl-sn-glycerol 3-phosphate (14-methyl-hexadecanoyl, anteiso-C17) in the cytosol. Anteisoheptadecanoyl-Diacylglycerol kinase, encoded by E6A31_RS04595 [WP_002295336.1] or HMPREF1347_RS13835 or WP_002376233.1 or WP_002377305.1 or WP_002318552.1 or WP_002376439.1.
- 1,2-Dianteisoheptadecanoyl-sn-glycerol + UDPglucose <=> H+ + Monoglucosyl-1,2 dianteisoheptadecanoylglycerol + UDP in the cytosol. Anteisoheptadecanoyl-UDP-glucosyltransferase (monoglucosyl), no gene assigned.
- Monoglucosyl-1,2 dianteisoheptadecanoylglycerol + UDPglucose <=> Diglucosyl-1,2 dianteisoheptadecanoylglycerol + H+ + UDP in the cytosol. Anteisoheptadecanoyl-UDP-glucosyltransferase (diglucosyl), no gene assigned.
- Fa12coa,Anteiso-C17:0 CoA Anteisoheptadecanoyl-CoA + Glycerol 3-phosphate => 1-anteisoheptadecanoyl-sn-glycerol 3-phosphate (14-methyl-hexadecanoyl, anteiso-C17) + CoA in the cytosol. Anteisoheptadecanoyl-glycerol-3-phosphate O-acyltransferase, encoded by plsY [WP_002296995.1] or (HMPREF1347_RS10275 and HMPREF1347_RS05065).
- Sn-Glycero-3-phosphocholine + H2O => Choline + Glycerol 3-phosphate + H+ in the cytosol. Glycerophosphodiester Phosphodiesterase (Glycerophosphocholine) (EC 3.1.4.2, 3.1.4.46), encoded by (HMPREF1347_RS16220 or HMPREF1347_RS14870 or WP_002287775.1) or WP_002377530.1.
- ATP-energy + Choline => ADP + Choline phosphate(1-) + H+ in the cytosol. Choline Kinase (EC 2.7.1.32), encoded by mvk [WP_002288231.1] or HMPREF1347_RS12200.
- Choline + NADP+ <=> Betaine aldehyde + H+ + NADPH in the cytosol. Choline dehydrogenase (NADP), encoded by WP_002317076.1 or E6A31_RS02965 [WP_002287048.1] or WP_002299903.1 or HMPREF1347_RS12175.
- Dodecanoyl-ACP (n-C12:0ACP) + Glycerol 3-phosphate => 1-Dodecanoyl-Glycero-3-Phosphate + Acyl carrier protein in the cytosol. Glycerol-3-phosphate acyltransferase (C12:0) (EC 2.3.1.15), encoded by plsY [WP_002296995.1] or (HMPREF1347_RS10275 and HMPREF1347_RS05065).
- 1-Dodecanoyl-Glycero-3-Phosphate + Dodecanoyl-ACP (n-C12:0ACP) => Acyl carrier protein + 1,2-didodecanoyl-sn-glycerol 3-phosphate in the cytosol. 1-tetradecanoyl-sn-glycerol 3-phosphate O-acyltransferase (n-C12:0) (EC 2.3.1.51), encoded by WP_002318535.1 or HMPREF1347_RS06025.
- Glycerol 3-phosphate + Myristoyl-ACP (n-C14:0ACP) => 1-tetradecanoyl-sn-glycerol 3-phosphate + Acyl carrier protein in the cytosol. Glycerol-3-phosphate acyltransferase (C14:0) (EC 2.3.1.15), encoded by plsY [WP_002296995.1] or (HMPREF1347_RS10275 and HMPREF1347_RS05065).
- 1-tetradecanoyl-sn-glycerol 3-phosphate + Myristoyl-ACP (n-C14:0ACP) => Acyl carrier protein + 1,2-ditetradecanoyl-sn-glycerol 3-phosphate in the cytosol. 1-tetradecanoyl-sn-glycerol 3-phosphate O-acyltransferase (n-C14:0) (EC 2.3.1.51), encoded by HMPREF1347_RS06025 or WP_002318535.1.
- Glycerol 3-phosphate + Myristelaidyl-ACP => 1-Acylglycerol-3P-7-Tetrade + Acyl carrier protein in the cytosol. Glycerol-3-phosphate acyltransferase (C14:1) (EC 2.3.1.15), encoded by plsY [WP_002296995.1] or (HMPREF1347_RS05065 and HMPREF1347_RS10275).
- 1-Acylglycerol-3P-7-Tetrade + Myristelaidyl-ACP => Acyl carrier protein + 1,2-ditetradec-7-enoyl-sn-glycerol 3-phosphate in the cytosol. 1-tetradec-7-enoyl-sn-glycerol 3-phosphate O-acyltransferase (n-C14:1) (EC 2.3.1.51), encoded by WP_002318535.1 or HMPREF1347_RS06025.
- Glycerol 3-phosphate + Palmitoyl-ACP (n-C16:0ACP) => 1-hexadecanoyl-sn-glycerol 3-phosphate + Acyl carrier protein in the cytosol. Glycerol-3-phosphate acyltransferase (C16:0) (EC 2.3.1.15), encoded by plsY [WP_002296995.1] or (HMPREF1347_RS05065 and HMPREF1347_RS10275).
- 1-hexadecanoyl-sn-glycerol 3-phosphate + Palmitoyl-ACP (n-C16:0ACP) => Acyl carrier protein + Phosphatidate-Bile-Pc-Pool in the cytosol. 1-hexadecanoyl-sn-glycerol 3-phosphate O-acyltransferase (n-C16:0) (EC 2.3.1.51), encoded by HMPREF1347_RS06025 or WP_002318535.1.
- Glycerol 3-phosphate + Cis-hexadec-9-enoyl-[acyl-carrier protein] (n-C16:1) => 1-(9Z-Hexadecenoyl)-Glycero-3-Phosphate + Acyl carrier protein in the cytosol. Glycerol-3-phosphate acyltransferase (C16:1) (EC 2.3.1.15), encoded by plsY [WP_002296995.1] or (HMPREF1347_RS10275 and HMPREF1347_RS05065).
- 1-(9Z-Hexadecenoyl)-Glycero-3-Phosphate + Cis-hexadec-9-enoyl-[acyl-carrier protein] (n-C16:1) => Acyl carrier protein + 1,2-dihexadec-9-enoyl-sn-glycerol 3-phosphate in the cytosol. 1-hexadec-7-enoyl-sn-glycerol 3-phosphate O-acyltransferase (n-C16:1) (EC 2.3.1.51), encoded by WP_002318535.1 or HMPREF1347_RS06025.
- Glycerol 3-phosphate + Octadecanoyl-ACP (n-C18:0ACP) => 1-octadecanoyl-sn-glycerol 3-phosphate + Acyl carrier protein in the cytosol. Glycerol-3-phosphate acyltransferase (C18:0) (EC 2.3.1.15), encoded by plsY [WP_002296995.1] or (HMPREF1347_RS10275 and HMPREF1347_RS05065).
- 1-octadecanoyl-sn-glycerol 3-phosphate + Octadecanoyl-ACP (n-C18:0ACP) => Acyl carrier protein + 1,2-dioctadecanoyl-sn-glycerol 3-phosphate in the cytosol. 1-octadecanoyl-sn-glycerol 3-phosphate O-acyltransferase (n-C18:0) (EC 2.3.1.51), encoded by HMPREF1347_RS06025 or WP_002318535.1.
- Glycerol 3-phosphate + Cis-octadec-11-enoyl-[acyl-carrier protein] (n-C18:1) => 1-octadec-11-enoyl-sn-glycerol 3-phosphate + Acyl carrier protein in the cytosol. Glycerol-3-phosphate acyltransferase (C18:1) (EC 2.3.1.15), encoded by plsY [WP_002296995.1] or (HMPREF1347_RS10275 and HMPREF1347_RS05065).
- 1-octadec-11-enoyl-sn-glycerol 3-phosphate + Cis-octadec-11-enoyl-[acyl-carrier protein] (n-C18:1) => Acyl carrier protein + 1,2-dioctadec-11-enoyl-sn-glycerol 3-phosphate in the cytosol. 1-octadec-7-enoyl-sn-glycerol 3-phosphate O-acyltransferase (n-C18:1) (EC 2.3.1.51), encoded by WP_002318535.1 or HMPREF1347_RS06025.
- Glycerol 3-phosphate + NAD+ <=> Dihydroxyacetone phosphate + H+ + NADH in the cytosol. Glycerol-3-Phosphate Dehydrogenase (NAD) (EC 1.1.1.8, 1.1.1.94), encoded by (HMPREF1347_RS04820 or HMPREF1347_RS13980) or (HMPREF1347_RS04820 or HMPREF1347_RS13980).
- FAD + Glycerol 3-phosphate + H+ => FADH2 + Dihydroxyacetone phosphate in the cytosol. Glycerol 3 phosphate dehydrogenase FAD, encoded by E6A31_RS10220 [WP_002287121.1] or E6A31_RS08890 [WP_002294970.1].
- Glycerol 3-phosphate + O2 => Dihydroxyacetone phosphate + Hydrogen peroxide in the cytosol. Glycerol 3 phosphate oxidase (EC 1.1.3.21), encoded by WP_002317146.1 or HMPREF1347_RS07230.
- Glycerophosphodiester + H2O <=> Glycerol 3-phosphate + H+ + Alcohol in the cytosol. Glycerophosphodiester glycerophosphohydrolase, encoded by WP_002377530.1.
- Sn-Glycero-3-phosphoethanolamine + H2O => Ethanolamine + Glycerol 3-phosphate + H+ in the cytosol. Glycerophosphodiester phosphodiesterase (Glycerophosphoethanolamine) (EC 3.1.4.2, 3.1.4.46), encoded by (HMPREF1347_RS16220 or WP_002287775.1 or HMPREF1347_RS14870) or WP_002377530.1.
- Glycerophosphoglycerol + H2O => Glycerol + Glycerol 3-phosphate + H+ in the cytosol. Glycerophosphodiester phosphodiesterase (Glycerophosphoglycerol) (EC 3.1.4.46), encoded by HMPREF1347_RS16220 or HMPREF1347_RS14870 or WP_002287775.1.
- N-Acyl-L-amino acid + H2O <=> R total + H+ + L-2-Amino acid in the cytosol. N-Acyl-L-amino-acid amidohydrolase, encoded by WP_002377467.1.
- 2-Acyl-Sn-Glycero-3-Phosphocholine <=> 1-Acyl-Sn-Glycero-3-Phosphocholine in the cytosol. Lysolecithin 2,3-acylmutase, encoded by WP_002299622.1 or HMPREF1347_RS13410.
- N-methylethanolaminium phosphate(1-) + CTP + H+ <=> CDP-N-methylethanolamine + Diphosphate in the cytosol. CTP:N-methylethanolamine-phosphate cytidylyltransferase, encoded by WP_025478283.1 or WP_002297058.1 or HMPREF1347_RS12845.
- Glycerol 1,2-cyclic phosphate + H2O <=> DL-Glyceryl 1-phosphate in the cytosol. Glycerol 1,2-cyclic phosphate 2-glycerophosphohydrolase, encoded by WP_002377530.1.
- CTP + D-Fructose 6-phosphate <=> CDP + D-Fructose 1,6-bisphosphate + H+ in the cytosol. CTP:D-fructose-6-phosphate 1-phosphotransferase, encoded by HMPREF1347_RS07445 or HMPREF1347_RS07775 or HMPREF1347_RS12205 or E6A31_RS02690 [WP_002293834.1].
- 1-Alkenyl-2-acylglycerol + H2O <=> 1-Alkyl-sn-glycerol + Acetate + H+ in the cytosol. 2-Acetyl-1-alkyl-sn-glycerol acetylhydrolase, encoded by WP_002330989.1.

Genes: WP_002324424.1, HMPREF1347_RS12595, mvk, HMPREF1347_RS12200, HMPREF1347_RS08135, WP_002287616.1, HMPREF1347_RS07090, HMPREF1347_RS08080, WP_002376439.1, WP_002318552.1, WP_002377305.1, WP_002376233.1, E6A31_RS04595, HMPREF1347_RS13835, HMPREF1347_RS06025, WP_002318535.1, HMPREF1347_RS15180, HMPREF1347_RS14050, HMPREF1347_RS15995, WP_002319366.1, plsY, HMPREF1347_RS10275, HMPREF1347_RS05065, HMPREF1347_RS04820, HMPREF1347_RS13980, E6A31_RS10080, HMPREF1347_RS14685, WP_002298210.1, HMPREF1347_RS07245, E6A31_RS10220, E6A31_RS08890, HMPREF1347_RS16220, HMPREF1347_RS14870, WP_002287775.1, WP_002377530.1, WP_002317146.1, HMPREF1347_RS07230, WP_002377467.1, WP_002317076.1, E6A31_RS02965, WP_002299903.1, HMPREF1347_RS12175, WP_002299622.1, HMPREF1347_RS13410, WP_025478283.1, WP_002297058.1, HMPREF1347_RS12845, HMPREF1347_RS07445, HMPREF1347_RS07775, HMPREF1347_RS12205, E6A31_RS02690, WP_002330989.1